One subsystem of EMBL GEMs Shigella flexneri 2a str 301, a genome-scale metabolic model of Shigella flexneri 2a str 301: 4 reactions and 5 genes.
The model file names no subsystems; reactions are grouped by the subsystem or pathway that their identifiers have in BiGG, VMH, KEGG or MetaCyc, so a group may be only a fragment of its pathway.

1. Fatty acid oxidation (tetradecanoate)
   ATP + 7 CoA + 6 FAD + 6 H2O + 6 NAD+ + Tetradecanoate (n-C14:0) → 7 Acetyl-CoA + AMP + 6 FADH2 + 6 H+ + 6 NADH + Diphosphate  (cytosol)
   Genes: NP_706224.4 and NP_707317.1 and NP_709649.1 and NP_709650.2

2. Fatty acid oxidation (n-C16:0)
   ATP + 8 CoA + 7 FAD + 7 H2O + Hexadecanoate (n-C16:0) + 7 NAD+ → 8 Acetyl-CoA + AMP + 7 FADH2 + 7 H+ + 7 NADH + Diphosphate  (cytosol)
   Genes: NP_706224.4 and NP_707317.1 and NP_709649.1 and NP_709650.2

3. Fatty acid oxidation (octadecanoate)
   ATP + 9 CoA + 8 FAD + 8 H2O + 8 NAD+ + Octadecanoate (n-C18:0) → 9 Acetyl-CoA + AMP + 8 FADH2 + 8 H+ + 8 NADH + Diphosphate  (cytosol)
   Genes: NP_706224.4 and NP_707317.1 and NP_709649.1 and NP_709650.2

4. Malonyl-CoA Decarboxylase cytoplasmic, EC 4.1.1.9
   H+ + Malonyl-CoA → Acetyl-CoA + CO2  (cytosol)
   Genes: NP_709455.1

Genes: NP_706224.4, NP_707317.1, NP_709649.1, NP_709650.2, NP_709455.1

Subsystem: Fatty Acid Metabolism